De Novo Triacylglycerol Biosynthesis TG(21:0/13:0/a-17:0) (SMP0109456, PW110499)

Organism: Bos taurus
Category: Metabolic

Summary:
A triglyceride (TG, triacylglycerol, TAG, or triacylglyceride) is an ester derived from glycerol and three fatty acids. Triglycerides are the main constituents of body fat in humans and other animals, as well as vegetable fat. They are also present in the blood to enable the bidirectional transference of adipose fat and blood glucose from the liver, and are a major component of human skin oils (Wikipedia). De novo biosynthesis of triglycerides is also known as the phosphatidic acid pathway, and it is mainly associated with the liver and adipose tissue. All membrane-localized enzymes are coloured dark green in the image. First, dihydroxyacetone phosphate (or glycerone phosphate) from glycolysis is used by the cytosolic enzyme glycerol-3-phosphate dehydrogenase [NAD(+)] to synthesize sn-glycerol 3-phosphate. Second, the mitochondrial outer membrane enzyme glycerol-3-phosphate acyltransferase esterifies an acyl-group to the sn-1 position of sn-glycerol 3-phosphate to form 1-acyl-sn-glycerol 3-phosphate (lysophosphatidic acid or LPA). The next three steps are localized to the endoplasmic reticulum membrane. The enzyme 1-acyl-sn-glycerol-3-phosphate acyltransferase converts LPA into phosphatidic acid (1,2-diacyl-sn-glycerol 3-phosphate) by esterifying an acyl-group to the sn-2 position of the glycerol backbone. Next, magnesium-dependent phosphatidate phosphatase catalyzes the conversion of phosphatidic acid into diacylglycerol. Last, the enzyme diacylglycerol O-acyltransferase synthesizes triacylglycerol from diacylglycerol and a fatty acyl-CoA.

Proteins:
Glycerol-3-phosphate dehydrogenase [NAD(+)], cytoplasmic (GPD1, Q5EA88); Dihydroxyacetone phosphate acyltransferase (GNPAT, A4IF87); Lipin 1 (LPIN1, E1BPE8); Diacylglycerol O-acyltransferase 1 (DGAT1, Q8MK44); 1-acyl-sn-glycerol-3-phosphate acyltransferase alpha (AGPAT1, Q95JH2)

Metabolites:
Anteisoheptadecanoyl-CoA; Coenzyme A; DG(21:0/13:0/0:0); Dihydroxyacetone phosphate; Glycerol 3-phosphate; Heneicosanoyl-CoA; Hydrogen Ion; LPA(21:0/0:0); NAD; NADH; PA(21:0/13:0); Phosphate; TG(21:0/13:0/a-17:0); Tridecanoyl-CoA; Water

Reactions and transport:
1. NADH + Dihydroxyacetone phosphate + Hydrogen Ion => NAD + Glycerol 3-phosphate; catalyst: Glycerol-3-phosphate dehydrogenase [NAD(+)], cytoplasmic (GPD1)
2. Heneicosanoyl-CoA + Glycerol 3-phosphate => Coenzyme A + LPA(21:0/0:0); catalyst: Dihydroxyacetone phosphate acyltransferase (GNPAT)
3. Transport: LPA(21:0/0:0) [Mitochondrial Outer Membrane] => LPA(21:0/0:0) [Endoplasmic Reticulum Membrane]
4. LPA(21:0/0:0) + Tridecanoyl-CoA => Coenzyme A + PA(21:0/13:0); catalyst: 1-acyl-sn-glycerol-3-phosphate acyltransferase alpha (AGPAT1)
5. Water + PA(21:0/13:0) => Phosphate + DG(21:0/13:0/0:0); catalyst: Lipin 1 (LPIN1)
6. Anteisoheptadecanoyl-CoA + DG(21:0/13:0/0:0) => Coenzyme A + TG(21:0/13:0/a-17:0); catalyst: Diacylglycerol O-acyltransferase 1 (DGAT1)

Linked pathways:
Glycolysis via Dihydroxyacetone phosphate